# Purine metabolism - Paenibacillus sp. IHB B 3084
KEGG pathway paih00230
Organism: Paenibacillus sp. IHB B 3084 (Prokaryotes > Bacteria > Bacilli > Paenibacillus)
Derived from the reference map by orthology, which does not show that the pathway is active here.
Class: Metabolism > Nucleotide metabolism

## Adenine ribonucleotide biosynthesis, IMP => ADP,ATP (module M00049, complete in this genome)
Step 1: IMP => N6-(1,2-Dicarboxyethyl)-AMP. GTP + IMP + L-Aspartate <=> GDP + Orthophosphate + N6-(1,2-Dicarboxyethyl)-AMP (R01135, EC 6.3.4.4). Catalysed by adenylosuccinate synthase: ASL14_12085.
Step 2: N6-(1,2-Dicarboxyethyl)-AMP => AMP. N6-(1,2-Dicarboxyethyl)-AMP <=> Fumarate + AMP (R01083, EC 4.3.2.2). Catalysed by adenylosuccinate lyase: ASL14_07900.
Step 3: AMP <=> ADP. ATP + AMP <=> 2 ADP (R00127, EC 2.7.4.3). Catalysed by adenylate kinase: ASL14_15490.
Step 4: ADP <=> ATP. ATP + NDP <=> ADP + Nucleoside triphosphate (R00331, EC 2.7.4.6). Catalysed by nucleoside-diphosphate kinase: ASL14_23340.

## Deoxyribonucleotide biosynthesis, ADP/GDP/CDP/UDP => dATP/dGTP/dCTP/dUTP (module M00053, complete in this genome)
Step 1: ADP => dADP. dADP + Thioredoxin disulfide + H2O <=> Thioredoxin + ADP (R02017, EC 1.17.4.1). Catalysed by ribonucleoside-diphosphate reductase alpha chain: ASL14_02060, ASL14_09440; ribonucleoside-diphosphate reductase beta chain: ASL14_02065, ASL14_09445.
Step 2: dADP <=> dATP. ATP + dADP <=> ADP + dATP (R01137, EC 2.7.4.6). Catalysed by nucleoside-diphosphate kinase: ASL14_23340.
Step 3: New starting compound: GDP => dGDP. dGDP + Thioredoxin disulfide + H2O <=> GDP + Thioredoxin (R02019, EC 1.17.4.1). Catalysed by ribonucleoside-diphosphate reductase alpha chain: ASL14_02060, ASL14_09440; ribonucleoside-diphosphate reductase beta chain: ASL14_02065, ASL14_09445.
Step 4: dGDP <=> dGTP. ATP + dGDP <=> ADP + dGTP (R01857, EC 2.7.4.6). Catalysed by nucleoside-diphosphate kinase: ASL14_23340.
Step 5: New starting compound: CDP => dCDP. dCDP + Thioredoxin disulfide + H2O <=> Thioredoxin + CDP (R02024, EC 1.17.4.1). Catalysed by ribonucleoside-diphosphate reductase alpha chain: ASL14_02060, ASL14_09440; ribonucleoside-diphosphate reductase beta chain: ASL14_02065, ASL14_09445.
Step 6: dCDP => dCTP. ATP + dCDP <=> ADP + dCTP (R02326, EC 2.7.4.6). Catalysed by nucleoside-diphosphate kinase: ASL14_23340.
Step 7: New starting compound: UDP => dUDP. dUDP + Thioredoxin disulfide + H2O <=> Thioredoxin + UDP (R02018, EC 1.17.4.1). Catalysed by ribonucleoside-diphosphate reductase alpha chain: ASL14_02060, ASL14_09440; ribonucleoside-diphosphate reductase beta chain: ASL14_02065, ASL14_09445.
Step 8: dUDP => dUTP. ATP + dUDP <=> ADP + dUTP (R02331, EC 2.7.4.6). Catalysed by nucleoside-diphosphate kinase: ASL14_23340.

## De novo purine biosynthesis, PRPP + glutamine => IMP (module M00048, partly present)
Step 1: 5-Phospho-alpha-D-ribose 1-diphosphate + L-Glutamine => 5-Phosphoribosylamine. 5-Phosphoribosylamine + Diphosphate + L-Glutamate <=> L-Glutamine + 5-Phospho-alpha-D-ribose 1-diphosphate + H2O (R01072, EC 2.4.2.14). Catalysed by amidophosphoribosyltransferase: ASL14_07875.
Step 2: 5-Phosphoribosylamine => 5'-Phosphoribosylglycinamide. Reaction R04144. No gene is listed for this step.
Step 3: 5'-Phosphoribosylglycinamide => 5'-Phosphoribosyl-N-formylglycinamide. 10-Formyltetrahydrofolate + 5'-Phosphoribosylglycinamide <=> Tetrahydrofolate + 5'-Phosphoribosyl-N-formylglycinamide (R04325, EC 2.1.2.2). Catalysed by phosphoribosylglycinamide formyltransferase 1: ASL14_07865. Alternatively: Formate + ATP + 5'-Phosphoribosylglycinamide <=> ADP + Orthophosphate + 5'-Phosphoribosyl-N-formylglycinamide (R06974, EC 6.3.1.21). Catalysed by phosphoribosylglycinamide formyltransferase 2: purT (ASL14_23810).
Step 4: 5'-Phosphoribosyl-N-formylglycinamide => 2-(Formamido)-N1-(5'-phosphoribosyl)acetamidine. ATP + 5'-Phosphoribosyl-N-formylglycinamide + L-Glutamine + H2O <=> ADP + Orthophosphate + 2-(Formamido)-N1-(5'-phosphoribosyl)acetamidine + L-Glutamate (R04463, EC 6.3.5.3). Catalysed by phosphoribosylformylglycinamidine synthase subunit PurS: ASL14_07890; phosphoribosylformylglycinamidine synthase subunit PurQ / glutaminase: ASL14_07885; phosphoribosylformylglycinamidine synthase subunit PurL: ASL14_07880.
Step 5: 2-(Formamido)-N1-(5'-phosphoribosyl)acetamidine => Aminoimidazole ribotide. ATP + 2-(Formamido)-N1-(5'-phosphoribosyl)acetamidine <=> ADP + Orthophosphate + Aminoimidazole ribotide (R04208, EC 6.3.3.1). Catalysed by phosphoribosylformylglycinamidine cyclo-ligase: ASL14_07870.
Step 6: Aminoimidazole ribotide => 5-Carboxyamino-1-(5-phospho-D-ribosyl)imidazole. ATP + Aminoimidazole ribotide + HCO3- <=> ADP + Orthophosphate + 5-Carboxyamino-1-(5-phospho-D-ribosyl)imidazole (R07404, EC 6.3.4.18). Catalysed by 5-(carboxyamino)imidazole ribonucleotide synthase: ASL14_07905.
Step 7: 5-Carboxyamino-1-(5-phospho-D-ribosyl)imidazole <=> 1-(5-Phospho-D-ribosyl)-5-amino-4-imidazolecarboxylate (R07405, EC 5.4.99.18). Catalysed by 5-(carboxyamino)imidazole ribonucleotide mutase: ASL14_07910.
Step 8: 1-(5-Phospho-D-ribosyl)-5-amino-4-imidazolecarboxylate <=> 1-(5'-Phosphoribosyl)-5-amino-4-(N-succinocarboxamide)-imidazole. ATP + 1-(5-Phospho-D-ribosyl)-5-amino-4-imidazolecarboxylate + L-Aspartate <=> ADP + Orthophosphate + 1-(5'-Phosphoribosyl)-5-amino-4-(N-succinocarboxamide)-imidazole (R04591, EC 6.3.2.6). Catalysed by phosphoribosylaminoimidazole-succinocarboxamide synthase: ASL14_07895.
Step 9: 1-(5'-Phosphoribosyl)-5-amino-4-(N-succinocarboxamide)-imidazole <=> 1-(5'-Phosphoribosyl)-5-amino-4-imidazolecarboxamide. 1-(5'-Phosphoribosyl)-5-amino-4-(N-succinocarboxamide)-imidazole <=> Fumarate + 1-(5'-Phosphoribosyl)-5-amino-4-imidazolecarboxamide (R04559, EC 4.3.2.2). Catalysed by adenylosuccinate lyase: ASL14_07900.
Step 10: 1-(5'-Phosphoribosyl)-5-amino-4-imidazolecarboxamide => 1-(5'-Phosphoribosyl)-5-formamido-4-imidazolecarboxamide. 10-Formyltetrahydrofolate + 1-(5'-Phosphoribosyl)-5-amino-4-imidazolecarboxamide <=> Tetrahydrofolate + 1-(5'-Phosphoribosyl)-5-formamido-4-imidazolecarboxamide (R04560, EC 2.1.2.3). Catalysed by phosphoribosylaminoimidazolecarboxamide formyltransferase / IMP cyclohydrolase: purH (ASL14_07860).
Step 11: 1-(5'-Phosphoribosyl)-5-formamido-4-imidazolecarboxamide <=> IMP. IMP + H2O <=> 1-(5'-Phosphoribosyl)-5-formamido-4-imidazolecarboxamide (R01127, EC 3.5.4.10). Catalysed by phosphoribosylaminoimidazolecarboxamide formyltransferase / IMP cyclohydrolase: purH.

## Guanine ribonucleotide biosynthesis, IMP => GDP,GTP (module M00050, partly present)
Step 1: IMP => Xanthosine 5'-phosphate. IMP + NAD+ + H2O <=> Xanthosine 5'-phosphate + NADH + H+ (R01130, EC 1.1.1.205). Catalysed by IMP dehydrogenase: ASL14_11455.
Step 2: Xanthosine 5'-phosphate => GMP. ATP + Xanthosine 5'-phosphate + Ammonia <=> AMP + Diphosphate + GMP (R01230, EC 6.3.5.2). Catalysed by GMP synthase (glutamine-hydrolysing): ASL14_07995. Alternatively: ATP + Xanthosine 5'-phosphate + L-Glutamine + H2O <=> AMP + Diphosphate + GMP + L-Glutamate (R01231, EC 6.3.5.2). Catalysed by GMP synthase (glutamine-hydrolysing): ASL14_07995.
Step 3: GMP <=> GDP. Reaction R00332. No gene is listed for this step.
Step 4: GDP <=> GTP. ATP + GDP <=> ADP + GTP (R00330, EC 2.7.4.6). Catalysed by nucleoside-diphosphate kinase: ASL14_23340.

## Adenine ribonucleotide degradation, AMP => Urate (module M00958, partly present)
Step 1: AMP => IMP. Reaction R00181. No gene is listed for this step.
Step 2: IMP => Inosine. IMP + H2O <=> Inosine + Orthophosphate (R01126, EC 3.1.3.5). Catalysed by 5'-nucleotidase / UDP-sugar diphosphatase: ASL14_06060.
Step 3: From the substrate of step 1: AMP => Adenosine. AMP + H2O <=> Adenosine + Orthophosphate (R00183, EC 3.1.3.5). Catalysed by 5'-nucleotidase / UDP-sugar diphosphatase: ASL14_06060.
Step 4: Adenosine => Inosine. Adenosine + H2O <=> Inosine + Ammonia (R01560, EC 3.5.4.4). Catalysed by purine-nucleoside/S-methyl-5'-thioadenosine phosphorylase / adenosine deaminase: ASL14_21710.
Step 5: Inosine <=> Hypoxanthine. Inosine + Orthophosphate <=> Hypoxanthine + alpha-D-Ribose 1-phosphate (R01863, EC 2.4.2.1). Catalysed by purine-nucleoside phosphorylase: ASL14_22985; purine-nucleoside phosphorylase: ASL14_16185; purine-nucleoside/S-methyl-5'-thioadenosine phosphorylase / adenosine deaminase: ASL14_21710; purine/pyrimidine-nucleoside phosphorylase: ASL14_04865.
Step 6: Hypoxanthine => Xanthine. Reaction R01768 or R01769. No gene is listed for this step.
Step 7: Xanthine => Urate. Reaction R02103 or R02107. No gene is listed for this step.

## Guanine ribonucleotide degradation, GMP => Urate (module M00959, partly present)
Step 1: GMP => Guanosine. GMP + H2O <=> Guanosine + Orthophosphate (R01227, EC 3.1.3.5). Catalysed by 5'-nucleotidase / UDP-sugar diphosphatase: ASL14_06060.
Step 2: Guanosine <=> Guanine. Guanosine + Orthophosphate <=> Guanine + alpha-D-Ribose 1-phosphate (R02147, EC 2.4.2.1). Catalysed by purine-nucleoside phosphorylase: ASL14_22985; purine-nucleoside phosphorylase: ASL14_16185; purine-nucleoside/S-methyl-5'-thioadenosine phosphorylase / adenosine deaminase: ASL14_21710; purine/pyrimidine-nucleoside phosphorylase: ASL14_04865.
Step 3: Guanine => Xanthine. Reaction R01676. No gene is listed for this step.
Step 4: Xanthine => Urate. Reaction R02103 or R02107. No gene is listed for this step.

## Further reactions
* D-Ribose 5-phosphate => 5-Phospho-alpha-D-ribose 1-diphosphate. ATP + D-Ribose 5-phosphate <=> AMP + 5-Phospho-alpha-D-ribose 1-diphosphate (R01049, EC 2.7.6.1). Catalysed by ribose-phosphate pyrophosphokinase: ASL14_11705.
* 1-(5'-Phosphoribosyl)-5-amino-4-imidazolecarboxamide <=> 5-Amino-4-imidazolecarboxyamide. 1-(5'-Phosphoribosyl)-5-amino-4-imidazolecarboxamide + Diphosphate <=> 5-Amino-4-imidazolecarboxyamide + 5-Phospho-alpha-D-ribose 1-diphosphate (R04378, EC 2.4.2.7). Catalysed by adenine phosphoribosyltransferase: ASL14_18720.
* Adenine => Hypoxanthine. Adenine + H2O <=> Hypoxanthine + Ammonia (R01244, EC 3.5.4.2). Catalysed by adenine deaminase: ASL14_01955, ASL14_13805.
* Hypoxanthine => IMP. IMP + Diphosphate <=> Hypoxanthine + 5-Phospho-alpha-D-ribose 1-diphosphate (R01132, EC 2.4.2.8). Catalysed by hypoxanthine phosphoribosyltransferase: ASL14_11605.
* Adenine <=> Deoxyadenosine. Deoxyadenosine + Orthophosphate <=> Adenine + 2-Deoxy-D-ribose 1-phosphate (R02557, EC 2.4.2.1). Catalysed by purine-nucleoside phosphorylase: ASL14_22985; purine-nucleoside phosphorylase: ASL14_16185.
* Deoxyadenosine => dAMP. ATP + Deoxyadenosine <=> ADP + dAMP (R02089, EC 2.7.1.76). Catalysed by deoxyadenosine/deoxycytidine kinase: ASL14_07135.
* dAMP <=> dADP. ATP + dAMP <=> ADP + dADP (R01547, EC 2.7.4.3). Catalysed by adenylate kinase: ASL14_15490.
* dAMP <=> Deoxyadenosine. dAMP + H2O <=> Deoxyadenosine + Orthophosphate (R02088, EC 3.1.3.5). Catalysed by 5'-nucleotidase / UDP-sugar diphosphatase: ASL14_06060.
* Deoxyinosine <=> Hypoxanthine. Deoxyinosine + Orthophosphate <=> Hypoxanthine + 2-Deoxy-D-ribose 1-phosphate (R02748, EC 2.4.2.1). Catalysed by purine-nucleoside phosphorylase: ASL14_22985; purine-nucleoside phosphorylase: ASL14_16185.
* AMP <=> Adenine. AMP + Diphosphate <=> Adenine + 5-Phospho-alpha-D-ribose 1-diphosphate (R00190, EC 2.4.2.7). Catalysed by adenine phosphoribosyltransferase: ASL14_18720.
* Adenosine <=> Adenine. Adenosine + Orthophosphate <=> Adenine + alpha-D-Ribose 1-phosphate (R01561, EC 2.4.2.1). Catalysed by purine-nucleoside phosphorylase: ASL14_22985; purine-nucleoside phosphorylase: ASL14_16185; purine-nucleoside/S-methyl-5'-thioadenosine phosphorylase / adenosine deaminase: ASL14_21710; purine/pyrimidine-nucleoside phosphorylase: ASL14_04865.
* Xanthine => Xanthosine 5'-phosphate. Xanthosine 5'-phosphate + Diphosphate <=> Xanthine + 5-Phospho-alpha-D-ribose 1-diphosphate (R02142, EC 2.4.2.22, 2.4.2.8). Catalysed by hypoxanthine phosphoribosyltransferase: ASL14_11605; xanthine phosphoribosyltransferase: ASL14_02270, ASL14_12740.
* Xanthosine 5'-phosphate => Xanthosine. Xanthosine 5'-phosphate + H2O <=> Xanthosine + Orthophosphate (R02719, EC 3.1.3.5). Catalysed by 5'-nucleotidase / UDP-sugar diphosphatase: ASL14_06060.
* Xanthosine <=> Xanthine. Xanthosine + Orthophosphate <=> Xanthine + alpha-D-Ribose 1-phosphate (R02297, EC 2.4.2.1). Catalysed by purine-nucleoside phosphorylase: ASL14_22985; purine-nucleoside phosphorylase: ASL14_16185; purine/pyrimidine-nucleoside phosphorylase: ASL14_04865.
* Oxamate => Oxalate + Ammonia. Oxamate + H2O <=> Oxalate + Ammonia (R11617, EC 3.5.1.126). Catalysed by oxamate amidohydrolase: ASL14_24265.
* P1,P4-Bis(5'-adenosyl)tetraphosphate => ADP. P1,P4-Bis(5'-adenosyl)tetraphosphate + H2O <=> 2 ADP (R00125, EC 3.6.1.41). Catalysed by bis(5'-nucleosyl)-tetraphosphatase (symmetrical): ASL14_21110.
* ATP => dATP. ATP + Formate <=> dATP + CO2 + H2O (R11634, EC 1.1.98.6). Catalysed by ribonucleoside-triphosphate reductase (formate): ASL14_13885.
* Guanine => GMP. GMP + Diphosphate <=> Guanine + 5-Phospho-alpha-D-ribose 1-diphosphate (R01229, EC 2.4.2.22, 2.4.2.8). Catalysed by hypoxanthine phosphoribosyltransferase: ASL14_11605; xanthine phosphoribosyltransferase: ASL14_02270, ASL14_12740.
* dGTP => dGMP. dGTP + H2O <=> dGMP + Diphosphate (R01855, EC 3.6.1.-). Catalysed by XTP/dITP diphosphohydrolase: ASL14_18140.
* dGMP <=> Deoxyguanosine. dGMP + H2O <=> Deoxyguanosine + Orthophosphate (R01968, EC 3.1.3.5). Catalysed by 5'-nucleotidase / UDP-sugar diphosphatase: ASL14_06060.
* Deoxyguanosine <=> dGMP. ATP + Deoxyguanosine <=> ADP + dGMP (R01967, EC 2.7.1.113). Catalysed by deoxyguanosine kinase: ASL14_07140.
* N6-Succino-2-amino-2'-deoxyadenylate => dZMP. N6-Succino-2-amino-2'-deoxyadenylate <=> dZMP + Fumarate (R12851, EC 4.3.2.2). Catalysed by adenylosuccinate lyase: ASL14_07900.
* dZDP => dZTP. dZDP + ATP <=> dZTP + ADP (R12853, EC 2.7.4.6). Catalysed by nucleoside-diphosphate kinase: ASL14_23340.
* Deoxyguanosine <=> Guanine. Deoxyguanosine + Orthophosphate <=> Guanine + 2-Deoxy-D-ribose 1-phosphate (R01969, EC 2.4.2.1). Catalysed by purine-nucleoside phosphorylase: ASL14_22985; purine-nucleoside phosphorylase: ASL14_16185.
* dGTP => Deoxyguanosine. dGTP + H2O <=> Deoxyguanosine + Triphosphate (R01856, EC 3.1.5.1). Catalysed by dGTPase: ASL14_05920.
* GTP => Guanosine 3'-diphosphate 5'-triphosphate. ATP + GTP <=> AMP + Guanosine 3'-diphosphate 5'-triphosphate (R00429, EC 2.7.6.5). Catalysed by GTP diphosphokinase / guanosine-3',5'-bis(diphosphate) 3'-diphosphatase: ASL14_18735; GTP pyrophosphokinase: ASL14_02315, ASL14_09105, ASL14_17590.
* Guanosine 3',5'-bis(diphosphate) <=> GDP. Guanosine 3',5'-bis(diphosphate) + H2O <=> GDP + Diphosphate (R00336, EC 3.1.7.2). Catalysed by GTP diphosphokinase / guanosine-3',5'-bis(diphosphate) 3'-diphosphatase: ASL14_18735.
* GTP => dGTP. GTP + Formate <=> dGTP + CO2 + H2O (R11633, EC 1.1.98.6). Catalysed by ribonucleoside-triphosphate reductase (formate): ASL14_13885.
* IDP <=> ITP. ATP + IDP <=> ADP + ITP (R00722, EC 2.7.4.6). Catalysed by nucleoside-diphosphate kinase: ASL14_23340.
* ITP => IMP. ITP + H2O <=> IMP + Diphosphate (R00720, EC 3.6.1.66). Catalysed by XTP/dITP diphosphohydrolase: ASL14_18140.
* ADP-ribose => D-Ribose 5-phosphate. ADP-ribose + H2O <=> AMP + D-Ribose 5-phosphate (R01054, EC 3.6.1.13, 3.6.1.-). Catalysed by ADP-ribose diphosphatase: ASL14_22955.
* alpha-D-Ribose 1-phosphate <=> D-Ribose 5-phosphate (R01057, EC 5.4.2.2, 5.4.2.7). Catalysed by phosphoglucomutase: ASL14_14595; phosphopentomutase: ASL14_16180.
* XTP => Xanthosine 5'-phosphate. XTP + H2O <=> Xanthosine 5'-phosphate + Diphosphate (R02720, EC 3.6.1.66). Catalysed by XTP/dITP diphosphohydrolase: ASL14_18140.
* dIDP <=> dITP. ATP + dIDP <=> ADP + dITP (R03530, EC 2.7.4.6). Catalysed by nucleoside-diphosphate kinase: ASL14_23340.
* dITP => 2'-Deoxyinosine 5'-phosphate. dITP + H2O <=> 2'-Deoxyinosine 5'-phosphate + Diphosphate (R03531, EC 3.6.1.66). Catalysed by XTP/dITP diphosphohydrolase: ASL14_18140.
* 2',3'-Cyclic AMP => 3'-AMP. 2',3'-Cyclic AMP + H2O <=> 3'-AMP (R03537, EC 3.1.4.16). Catalysed by 2',3'-cyclic-nucleotide 2'-phosphodiesterase / 3'-nucleotidase: ASL14_09690, cpdB (ASL14_16245); 2',3'-cyclic-nucleotide 2'-phosphodiesterase: ASL14_01015.
* 3'-AMP => Adenosine. 3'-AMP + H2O <=> Adenosine + Orthophosphate (R01562, EC 3.1.3.6). Catalysed by 2',3'-cyclic-nucleotide 2'-phosphodiesterase / 3'-nucleotidase: ASL14_09690, cpdB.
* 2',3'-Cyclic GMP => Guanosine 3'-phosphate. 2',3'-Cyclic GMP + H2O <=> Guanosine 3'-phosphate (R05135, EC 3.1.4.16). Catalysed by 2',3'-cyclic-nucleotide 2'-phosphodiesterase / 3'-nucleotidase: ASL14_09690, cpdB; 2',3'-cyclic-nucleotide 2'-phosphodiesterase: ASL14_01015.
* Guanosine 3'-phosphate => Guanosine. Guanosine 3'-phosphate + H2O <=> Guanosine + Orthophosphate (R02148, EC 3.1.3.6). Catalysed by 2',3'-cyclic-nucleotide 2'-phosphodiesterase / 3'-nucleotidase: ASL14_09690, cpdB.
* Sulfate => Adenylyl sulfate. ATP + Sulfate <=> Diphosphate + Adenylyl sulfate (R00529, EC 2.7.7.4). Catalysed by sulfate adenylyltransferase: sat (ASL14_15560).

## Modules complete in this genome
* Adenine ribonucleotide biosynthesis, IMP => ADP,ATP (M00049)
* Deoxyribonucleotide biosynthesis, ADP/GDP/CDP/UDP => dATP/dGTP/dCTP/dUTP (M00053)
* PRPP biosynthesis, ribose-5P => PRPP (M00005)
